# Sphingolipid metabolism - Salmonella enterica subsp. enterica serovar Cubana
KEGG pathway seec00600
Organism: Salmonella enterica subsp. enterica serovar Cubana (Prokaryotes > Bacteria > Enterobacteria > Salmonella)
Genes are placed on KEGG's reference pathway by orthology. The organism may not use every step.
Class: Metabolism > Lipid metabolism

Reactions:
  Digalactosylceramide => Galactosylceramide. Digalactosylceramide + H2O <=> Galactosylceramide + D-Galactose (R04019, EC 3.2.1.22). Catalysed by alpha-galactosidase: CFSAN002050_04745.
  Glucosylceramide => N-Acylsphingosine. Glucosylceramide + H2O <=> D-Glucose + N-Acylsphingosine (R01498, EC 3.2.1.45). Catalysed by glucosylceramidase: CFSAN002050_05540.
  alpha-D-Galactosyl-(1->4)-beta-D-galactosyl-(1->4)-beta-D-glucosyl-(1<->1)-ceramide => Lactosylceramide. alpha-D-Galactosyl-(1->4)-beta-D-galactosyl-(1->4)-beta-D-glucosyl-(1<->1)-ceramide + H2O <=> D-Galactose + Lactosylceramide (R03618, EC 3.2.1.22). Catalysed by alpha-galactosidase: CFSAN002050_04745.
  D-Glucosylsphingosine => Sphingosine. D-Glucosylsphingosine + H2O <=> D-Glucose + Sphingosine (R13178, EC 3.2.1.45). Catalysed by glucosylceramidase: CFSAN002050_05540.
